One subsystem of Lreu_LR17 (Lactobacillus_reuteri_MM41A_GEM), a genome-scale metabolic model of Limosilactobacillus reuteri: 15 reactions and 52 genes.
The model file names no subsystems; reactions are grouped by the subsystem or pathway that their identifiers have in BiGG, VMH, KEGG or MetaCyc, so a group may be only a fragment of its pathway.

reaction | equation | compartment | EC | gene rule | PMID
Enolase | D-Glycerate 2-phosphate <-> H2O + Phosphoenolpyruvate | cytosol | 4.2.1.11 | DKZ25_04875 or lp_1920_missing | -
Pyruvate kinase | ADP + H+ + Phosphoenolpyruvate -> ATP + Pyruvate | cytosol | 2.7.1.40 | b1854_missing or DKZ25_09270 | -
L-lactate dehydrogenase | L-Lactate + NAD+ <-> H+ + NADH + Pyruvate | cytosol | 1.1.1.27 | ((LLMG_RS07210_missing or LLMG_RS02010_missing or DKZ25_06810) or (DKZ25_07535 or DKZ25_06810)) or (DKZ25_07805 or DKZ25_05995 or DKZ25_06815 or DKZ25_03260 or DKZ25_09570 or DKZ25_06810 or (DKZ25_04990 and DKZ25_04985 and DKZ25_04980)) | -
Pyruvate dehydrogenase | CoA + NAD+ + Pyruvate -> Acetyl-CoA + CO2 + NADH | cytosol | 1.2.1.-, 1.2.1.51, 1.2.4.1, 1.8.1.4, 2.3.1.12 | (DKZ25_02950 and DKZ25_02945 and DKZ25_02940 and DKZ25_02955) or (DKZ25_02955 and DKZ25_02950 and b0114_missing) | - Closed in the default model.
Glucose-1-phosphatase | D-Glucose 1-phosphate + H2O -> D-Glucose + Phosphate | cytosol | 3.1.3.10 | b3885_missing or b2293_missing or DKZ25_10600 | -
Hexokinase (D-glucose:ATP) | ATP + D-Glucose -> ADP + D-Glucose 6-phosphate + H+ | cytosol | 2.7.1.1, 2.7.1.2 | DKZ25_01015 | -
Glucose-6-phosphate phosphatase | D-Glucose 6-phosphate + H2O -> D-Glucose + Phosphate | cytosol | 3.1.3.58, 3.1.3.9 | b3826_missing or DKZ25_05360 or b2293_missing | -
Glucose-6-phosphate isomerase | D-Glucose 6-phosphate <-> D-Fructose 6-phosphate | cytosol | 5.3.1.9 | DKZ25_08295 | -
Phosphofructokinase, PfkB | ATP + D-Fructose 6-phosphate <-> ADP + D-Fructose 1,6-bisphosphate + H+ | cytosol | 2.7.1.11 | DKZ25_08210 | -
Fructose-bisphosphate aldolase | D-Fructose 1,6-bisphosphate <-> Dihydroxyacetone phosphate + Glyceraldehyde 3-phosphate | cytosol | 4.1.2.13 | DKZ25_09905 | -
Triose-phosphate isomerase | Dihydroxyacetone phosphate <-> Glyceraldehyde 3-phosphate | cytosol | 5.3.1.1 | DKZ25_09900 or DKZ25_07425 or DKZ25_04880 | -
Glyceraldehyde-3-phosphate dehydrogenase | Glyceraldehyde 3-phosphate + NAD+ + Phosphate <-> 3-Phospho-D-glyceroyl phosphate + H+ + NADH | cytosol | 1.2.1.12, 1.2.1.59 | LLMG_RS02785_missing or DKZ25_04890 | -
Phosphoglycerate kinase | 3-Phospho-D-glycerate + ATP <-> 3-Phospho-D-glyceroyl phosphate + ADP | cytosol | 2.7.2.3 | DKZ25_04885 | -
Fructose-bisphosphatase | D-Fructose 1,6-bisphosphate + H2O -> D-Fructose 6-phosphate + Phosphate | cytosol | 3.1.3.11 | b2930_missing or b4232_missing or b3925_missing or DKZ25_10600 | -
Phosphoglycerate mutase | D-Glycerate 2-phosphate <-> 3-Phospho-D-glycerate | cytosol | 5.4.2.1, 5.4.2.11, 5.4.2.12 | (((DKZ25_02820 or DKZ25_06515 or LLMG_RS07955_missing) or (DKZ25_06515 or b3612_missing)) or (DKZ25_04415 or lp_0900_missing or DKZ25_02225 or lp_1785_missing or DKZ25_02820 or lp_2785_missing or lp_2868_missing or DKZ25_06515 or DKZ25_04615)) or (DKZ25_09910 or DKZ25_10055 or DKZ25_02820 or DKZ25_06515 or DKZ25_04615 or DKZ25_04415 or DKZ25_02225) | -

Subsystem: Glycolysis / Gluconeogenesis